Cell Envelope Biosynthesis in an organism or community that the file does not name
Subsystem of MegaModel for ASV00239;seqs=120783;samples=1230 from 2 members (ModelSEED/MicrobiomeNotebooks), a genome-scale metabolic model of an organism or community that the file does not name. It holds 32 reactions and 21 genes.
The model file names no subsystems; reactions are grouped by the subsystem or pathway that their identifiers have in BiGG, VMH, KEGG or MetaCyc, so a group may be only a fragment of its pathway.

- Acetoacetyl-ACP + H+ + NADPH <-> (3R)-3-Hydroxyacyl-[acyl-carrier protein] + NADP+ in the cytosol. 3-oxoacyl-[acyl-carrier-protein] reductase (n-C4:0) (EC 1.1.1.100), encoded by A4V00_RS08925 or A4V00_RS08745. MetaNetX MNXR74285.
- Malonyl-[acyl-carrier protein] + Octanoyl-ACP (n-C8:0ACP) + H+ -> CO2 + 3-Oxodecanoyl-[acyl-carrier protein] + acyl carrier protein in the cytosol. 3-oxoacyl-[acyl-carrier-protein] synthase (n-C10:0) (EC 2.3.1.41), encoded by A4V00_RS08930 and A4V00_RS08910. MetaNetX MNXR81380.
- 3-Oxodecanoyl-[acyl-carrier protein] + H+ + NADPH <-> (R)-3-Hydroxydecanoyl-[acyl-carrier protein] + NADP+ in the cytosol. 3-oxoacyl-[acyl-carrier-protein] reductase (n-C10:0) (EC 1.1.1.100), encoded by A4V00_RS08925 or A4V00_RS08745. MetaNetX MNXR68183.
- Decanoyl-ACP (n-C10:0ACP) + H+ + Malonyl-[acyl-carrier protein] -> 3-Oxododecanoyl-[acyl-carrier protein] + acyl carrier protein + CO2 in the cytosol. 3-oxoacyl-[acyl-carrier-protein] synthase (n-C12:0) (EC 2.3.1.41), encoded by A4V00_RS08910 and A4V00_RS08930. MetaNetX MNXR81381.
- 3-Oxododecanoyl-[acyl-carrier protein] + H+ + NADPH <-> (R)-3-Hydroxydodecanoyl-[acyl-carrier protein] + NADP+ in the cytosol. 3-oxoacyl-[acyl-carrier-protein] reductase (n-C12:0) (EC 1.1.1.100), encoded by A4V00_RS08925 or A4V00_RS08745. MetaNetX MNXR68184.
- Dodecanoyl-ACP (n-C12:0ACP) + H+ + Malonyl-[acyl-carrier protein] -> 3-Oxotetradecanoyl-[acyl-carrier protein] + acyl carrier protein + CO2 in the cytosol. 3-oxoacyl-[acyl-carrier-protein] synthase (n-C14:0) (EC 2.3.1.41), encoded by A4V00_RS08910 and A4V00_RS08930. MetaNetX MNXR81382.
- 3-Oxotetradecanoyl-[acyl-carrier protein] + H+ + NADPH <-> (R)-3-Hydroxytetradecanoyl-[acyl-carrier protein] + NADP+ in the cytosol. 3-oxoacyl-[acyl-carrier-protein] reductase (n-C14:0) (EC 1.1.1.100), encoded by A4V00_RS08745 or A4V00_RS08925. MetaNetX MNXR68185.
- Myristoyl-ACP (n-C14:0ACP) + H+ + Malonyl-[acyl-carrier protein] -> 3-Oxohexadecanoyl-[acyl-carrier protein] + acyl carrier protein + CO2 in the cytosol. 3-oxoacyl-[acyl-carrier-protein] synthase (n-C16:0) (EC 2.3.1.41), encoded by A4V00_RS08930 and A4V00_RS08910. MetaNetX MNXR81383.
- 3-Oxohexadecanoyl-[acyl-carrier protein] + H+ + NADPH <-> R-3-hydroxypalmitoyl-[acyl-carrier protein] + NADP+ in the cytosol. 3-oxoacyl-[acyl-carrier-protein] reductase (n-C16:0) (EC 1.1.1.100), encoded by A4V00_RS08745 or A4V00_RS08925. MetaNetX MNXR68186.
- Palmitoyl-ACP (n-C16:0ACP) + H+ + Malonyl-[acyl-carrier protein] -> 3-Oxooctadecanoyl-[acyl-carrier protein] + acyl carrier protein + CO2 in the cytosol. 3-oxoacyl-[acyl-carrier-protein] synthase (n-C18:0) (EC 2.3.1.41), encoded by A4V00_RS08910 and A4V00_RS08930. MetaNetX MNXR79893.
- 3-Oxooctadecanoyl-[acyl-carrier protein] + H+ + NADPH <-> (R)-3-Hydroxyoctadecanoyl-[acyl-carrier protein] + NADP+ in the cytosol. 3-oxoacyl-[acyl-carrier-protein] reductase (n-C18:0) (EC 1.1.1.100), encoded by A4V00_RS08925 or A4V00_RS08745. MetaNetX MNXR27735.
- Butyryl-ACP (n-C4:0ACP) + H+ + Malonyl-[acyl-carrier protein] -> 3-Oxohexanoyl-[acyl-carrier protein] + acyl carrier protein + CO2 in the cytosol. 3-oxoacyl-[acyl-carrier-protein] synthase (n-C6:0) (EC 2.3.1.41), encoded by A4V00_RS08930 and A4V00_RS08910. MetaNetX MNXR81385.
- 3-Oxohexanoyl-[acyl-carrier protein] + H+ + NADPH <-> (R)-3-Hydroxyhexanoyl-[acyl-carrier protein] + NADP+ in the cytosol. 3-oxoacyl-[acyl-carrier-protein] reductase (n-C6:0) (EC 1.1.1.100), encoded by A4V00_RS08745 or A4V00_RS08925. MetaNetX MNXR68190.
- Hexanoyl-ACP (n-C6:0ACP) + H+ + Malonyl-[acyl-carrier protein] -> 3-Oxooctanoyl-[acyl-carrier protein] + acyl carrier protein + CO2 in the cytosol. 3-oxoacyl-[acyl-carrier-protein] synthase (n-C8:0) (EC 2.3.1.41), encoded by A4V00_RS08910 and A4V00_RS08930. MetaNetX MNXR81386.
- 3-Oxooctanoyl-[acyl-carrier protein] + H+ + NADPH <-> (R)-3-Hydroxyoctanoyl-[acyl-carrier protein] + NADP+ in the cytosol. 3-oxoacyl-[acyl-carrier-protein] reductase (n-C8:0) (EC 1.1.1.100), encoded by A4V00_RS08745 or A4V00_RS08925. MetaNetX MNXR68191.
- D-Glucosamine 1-phosphate + Acetyl-CoA -> N-Acetyl-D-glucosamine 1-phosphate + CoA + H+ in the cytosol. glucosamine-1-phosphate N-acetyltransferase (EC 2.3.1.157), encoded by A4V00_RS06580 and unknown gene. MetaNetX MNXR2417.
- N-Acetyl-D-glucosamine 1-phosphate + H+ + UTP -> Diphosphate + UDP-N-acetyl-alpha-D-glucosamine(2-) in the cytosol. UDP-N-Acetylglucosamine Diphosphorylase (EC 2.7.7.23), encoded by unknown gene and A4V00_RS06580. MetaNetX MNXR105033.
- UDP-N-acetyl-alpha-D-glucosamine(2-) + Undecaprenyl phosphate -> UMP + Undecaprenyl diphospho N-acetyl-glucosamine in the cytosol. UDP-N-acetylglucosamine:undecaprenylphosphate N-acetylglucosamine -1-phosphate transferase (EC 2.7.8.33), no gene assigned. MetaNetX MNXR81467.
- UDP-N-acetyl-alpha-D-glucosamine(2-) <-> UDP-N-acetyl-D-mannosamine in the cytosol. UDP-N-acetylglucosamine 2-epimerase (EC 5.1.3.14), encoded by A4V00_RS06895. MetaNetX MNXR55976.
- UDP-N-acetyl-alpha-D-glucosamine(2-) + Undecaprenyl-diphospho-N-acetylmuramoyl-L-alanyl-D-glutamyl-meso-2,6-diaminopimeloyl-D-alanyl-D-alanine -> H+ + Undecaprenyl-diphospho-N-acetylmuramoyl-(N-acetylglucosamine)-L-ala-D-glu-meso-2,6-diaminopimeloyl-D-ala-D-ala + UDP in the cytosol. UDP-N-acetylglucosamine-N-acetylmuramyl-(pentapeptide)pyrophosphoryl-undecaprenol N-acetylglucosamine transferase (EC 2.4.1.227), encoded by A4V00_RS14870. MetaNetX MNXR55985.
- dTTP + D-Glucose 1-phosphate + H+ -> dTDP-glucose(2-) + Diphosphate in the cytosol. Glucose-1-Phosphate Thymidylyltransferase (EC 2.7.7.24), encoded by A4V00_RS01760. MetaNetX MNXR69063.
- dTDP-glucose(2-) -> dTDP-4-dehydro-6-deoxy-alpha-D-glucose(2-) + H2O in the cytosol. DTDPglucose 4, 6-Dehydratase (EC 4.2.1.46), encoded by A4V00_RS11060 or A4V00_RS01745 or A4V00_RS01770. MetaNetX MNXR5009.
- D-Fructose 6-phosphate + L-glutamine -> D-Glucosamine 6-phosphate + L-glutamate in the cytosol. Glutamine-Fructose-6-Phosphate Transaminase (EC 2.6.1.16), encoded by A4V00_RS14645. MetaNetX MNXR100107.
- D-Glucosamine 1-phosphate <-> D-Glucosamine 6-phosphate in the cytosol. phosphoglucosamine mutase (EC 5.4.2.10), encoded by A4V00_RS11020. MetaNetX MNXR4183.
- D-Glutamate <-> L-glutamate in the cytosol. glutamate racemase (EC 5.1.1.3), encoded by A4V00_RS14570. MetaNetX MNXR31606.
- H+ + NADPH + UDP-N-acetyl-3-O-(1-carboxyvinyl)-D-glucosamine -> NADP+ + UDP-N-acetylmuramate in the cytosol. UDP-N-acetylenolpyruvoylglucosamine reductase (EC 1.1.1.158), encoded by A4V00_RS19265. MetaNetX MNXR55988.
- UDP-N-acetylmuramate + L-alanine + ATP -> ADP + H+ + phosphate + UDP-N-acetylmuramoyl-L-alanine in the cytosol. UDP-N-acetylmuramoyl-L-alanine synthetase (EC 6.3.2.8), encoded by A4V00_RS00630 or A4V00_RS06645. MetaNetX MNXR55986.
- UDP-N-acetylmuramoyl-L-alanine + ATP + D-Glutamate -> ADP + H+ + phosphate + UDP-N-acetylmuramoyl-L-alanyl-D-glutamate in the cytosol. UDP-N-acetylmuramoyl-L-alanyl-D-glutamate synthetase (EC 6.3.2.9), encoded by A4V00_RS07205. MetaNetX MNXR5205.
- UDP-N-acetylmuramoyl-L-alanyl-D-glutamate + meso-2,6-Diaminoheptanedioate + ATP -> UDP-N-acetylmuramoyl-L-alanyl-D-gamma-glutamyl-meso-2,6-diaminopimelate + ADP + H+ + phosphate in the cytosol. UDP-N-acetylmuramoyl-L-alanyl-D-glutamyl-meso-2,6-diaminopimelate synthetase (EC 6.3.2.13), encoded by A4V00_RS07260. MetaNetX MNXR5186.
- D-Alanyl-D-alanine + ATP + UDP-N-acetylmuramoyl-L-alanyl-D-gamma-glutamyl-meso-2,6-diaminopimelate -> ADP + H+ + phosphate + UDP-N-acetylmuramoyl-L-alanyl-D-glutamyl-meso-2,6-diaminopimeloyl-D-alanyl-D-alanine in the cytosol. UDP-N-acetylmuramoyl-L-alanyl-D-glutamyl-meso-2,6-diaminopimeloyl-D-alanyl-D-alanine synthetase (EC 6.3.2.15), no gene assigned. MetaNetX MNXR5251.
- UDP-N-acetylmuramoyl-L-alanyl-D-glutamyl-meso-2,6-diaminopimeloyl-D-alanyl-D-alanine + Undecaprenyl phosphate -> Undecaprenyl-diphospho-N-acetylmuramoyl-L-alanyl-D-glutamyl-meso-2,6-diaminopimeloyl-D-alanyl-D-alanine + UMP in the cytosol. phospho-N-acetylmuramoyl-pentapeptide-transferase (meso-2,6-diaminopimelate) (EC 2.7.8.13), encoded by A4V00_RS14860. MetaNetX MNXR4101.
- H2O + Undecaprenyl diphosphate -> H+ + phosphate + Undecaprenyl phosphate in the cytosol. undecaprenyl-diphosphatase (EC 3.6.1.27), encoded by A4V00_RS01555. MetaNetX MNXR55989.

Genes: A4V00_RS08925, A4V00_RS08745, A4V00_RS08930, A4V00_RS08910, A4V00_RS06580, A4V00_RS01760, A4V00_RS14645, A4V00_RS14570, A4V00_RS14860, A4V00_RS11020, A4V00_RS11060, A4V00_RS01745, A4V00_RS01770, A4V00_RS07260, A4V00_RS06895, A4V00_RS14870, A4V00_RS07205, A4V00_RS00630, A4V00_RS06645, A4V00_RS19265, A4V00_RS01555